P3_A11 (Mvgnu/glyclact): Folate Metabolism
Organism: an organism or community that the file does not name
9 reactions and 12 genes.
The model file names no subsystems; reactions are grouped by the subsystem or pathway that their identifiers have in BiGG, VMH, KEGG or MetaCyc, so a group may be only a fragment of its pathway.

1. Glycolaldehyde dehydrogenase, EC 1.2.1.21
   Glycolaldehyde + H2O + NAD+ => Glycolate + 2 H+ + NADH  (cytosol)
   Genes: BMIGEFGA_01941 or BMIGEFGA_02470

2. Aminomethyltransferase, EC 2.1.2.10
   5-Formyltetrahydrofolate + H+ => H2O + 5,10-Methenyltetrahydrofolate  (cytosol)
   Genes: BMIGEFGA_00817

3. Methenyltetrahydrofolate cyclohydrolase, EC 1.5.1.15, 3.5.4.9
   H2O + 5,10-Methenyltetrahydrofolate <=> 10-Formyltetrahydrofolate + H+  (cytosol)
   Genes: BMIGEFGA_02779

4. Formyltetrahydrofolate deformylase, EC 3.5.1.10
   10-Formyltetrahydrofolate + H2O => Formate + H+ + 5,6,7,8-Tetrahydrofolate  (cytosol)
   Genes: BMIGEFGA_00022

5. Glycine Cleavage System, EC 1.4.4.2, 1.8.1.4, 2.1.2.10
   Glycine + NAD+ + 5,6,7,8-Tetrahydrofolate => CO2 + 5,10-Methylenetetrahydrofolate + NADH + Ammonium  (cytosol)
   Genes: (BMIGEFGA_00808 and BMIGEFGA_02290) or (BMIGEFGA_00808 and BMIGEFGA_00809 and BMIGEFGA_00810 and BMIGEFGA_02290)

6. Methylenetetrahydrofolate dehydrogenase (NADP), EC 1.5.1.5
   5,10-Methylenetetrahydrofolate + NADP+ <=> 5,10-Methenyltetrahydrofolate + NADPH  (cytosol)
   Genes: BMIGEFGA_02779

7. Tetrahydrofolate aminomethyltransferase, EC 2.1.2.10
   H2O + 5,10-Methenyltetrahydrofolate => 5-Formyltetrahydrofolate + H+  (cytosol)
   Genes: BMIGEFGA_03557

8. Methylenetetrahydrofolate dehydrogenase  NAD, EC 1.5.1.15
   5,10-Methylenetetrahydrofolate + NAD+ => 5,10-Methenyltetrahydrofolate + NADH  (cytosol)
   Genes: BMIGEFGA_01463

9. 5,10-methylenetetrahydrofolate reductase (NADH), EC 1.5.1.20
   2 H+ + 5,10-Methylenetetrahydrofolate + NADH => 5-Methyltetrahydrofolate + NAD+  (cytosol)
   Genes: BMIGEFGA_03741

Genes: BMIGEFGA_00817, BMIGEFGA_00022, BMIGEFGA_01941, BMIGEFGA_02470, BMIGEFGA_00808, BMIGEFGA_02290, BMIGEFGA_00809, BMIGEFGA_00810, BMIGEFGA_02779, BMIGEFGA_01463, BMIGEFGA_03741, BMIGEFGA_03557